Folate Metabolism in an organism or community that the file does not name
Subsystem of NL_bin_34_pep (JianfengLiu1/Biohydrogen_GEMs_iMeta), a genome-scale metabolic model of an organism or community that the file does not name. It holds 12 reactions and 11 genes.
The model file names no subsystems; reactions are grouped by the subsystem or pathway that their identifiers have in BiGG, VMH, KEGG or MetaCyc, so a group may be only a fragment of its pathway.

reaction | equation | compartment | EC | gene rule | PMID
AKP1: Alkaline phosphatase  Dihydroneopterin | 2-Amino-4-hydroxy-6-(erythro-1,2,3-trihydroxypropyl)dihydropteridine triphosphate + 3 H2O → Dihydroneopterin + 2 H+ + 3 Phosphate | cytosol | 3.1.3.1 | NL_bin_34_GM002158 | -
FOLR2: Folate reductase | Folate + NADPH + H+ → 7,8-Dihydrofolate + NADP+ | cytosol | 1.5.1.3 | NL_bin_34_GM001894 | -
FTHFLi: Formate-tetrahydrofolate ligase | ATP + Formate + 5,6,7,8-Tetrahydrofolate → 10-Formyltetrahydrofolate + ADP + Phosphate | cytosol | 6.3.4.3 | NL_bin_34_GM000770 or NL_bin_34_GM002300 | -
MTHFC: Methenyltetrahydrofolate cyclohydrolase | H2O + 5,10-Methenyltetrahydrofolate ⇌ 10-Formyltetrahydrofolate + H+ | cytosol | 1.5.1.15, 3.5.4.9 | NL_bin_34_GM000770 or NL_bin_34_GM002300 | -
GLYCL: Glycine Cleavage System | Glycine + NAD+ + 5,6,7,8-Tetrahydrofolate → CO2 + 5,10-Methylenetetrahydrofolate + NADH + Ammonium | cytosol | 1.4.4.2, 1.8.1.4, 2.1.2.10 | NL_bin_34_GM000971 and NL_bin_34_GM001478 | -
MTHFD: Methylenetetrahydrofolate dehydrogenase (NADP) | 5,10-Methylenetetrahydrofolate + NADP+ ⇌ 5,10-Methenyltetrahydrofolate + NADPH | cytosol | 1.5.1.5 | NL_bin_34_GM002300 | -
THFAT: Tetrahydrofolate aminomethyltransferase | H2O + 5,10-Methenyltetrahydrofolate → 5-Formyltetrahydrofolate + H+ | cytosol | 2.1.2.10 | NL_bin_34_GM001819 | -
FOMETRi: Aminomethyltransferase | 5-Formyltetrahydrofolate + H+ → H2O + 5,10-Methenyltetrahydrofolate | cytosol | 2.1.2.10 | - | -
MTHFR2: 5,10-methylenetetrahydrofolate reductase (NADH) | 2 H+ + 5,10-Methylenetetrahydrofolate + NADH → 5-Methyltetrahydrofolate + NAD+ | cytosol | 1.5.1.20 | NL_bin_34_GM000567 or NL_bin_34_GM000669 | -
MTHFR3: 5 10 methylenetetrahydrofolatereductase  NADPH | 2 H+ + 5,10-Methylenetetrahydrofolate + NADPH → 5-Methyltetrahydrofolate + NADP+ | cytosol | 1.5.1.20 | NL_bin_34_GM000669 | -
HPPK: 2-amino-4-hydroxy-6-hydroxymethyldihydropteridine diphosphokinase | 2 Amino 4 hydroxy 6 hydroxymethyl 7 8 dihydropteridine + ATP → 2 Amino 4 hydroxy 6 hydroxymethyl 7 8 dihydropteridine diphosphate + AMP + H+ | cytosol | - | NL_bin_34_GM000945 | -
FOLD3: Dihydropteroate synthase | 2 Amino 4 hydroxy 6 hydroxymethyl 7 8 dihydropteridine diphosphate + 4-Aminobenzoate → Dihydropteroate + Diphosphate | cytosol | 2.5.1.15 | NL_bin_34_GM000922 | -